One subsystem of SRR9220613.asm1 (Gibbons-Lab/2021_microbiome_course_data), a genome-scale metabolic model of an organism or community that the file does not name: 401 reactions and 337 genes (part 2 of 3).
The model file names no subsystems; reactions are grouped by the subsystem or pathway that their identifiers have in BiGG, VMH, KEGG or MetaCyc, so a group may be only a fragment of its pathway.

149. D-galactose transport in via proton symport (periplasm)
   D-Galactose [periplasm] + H+ [periplasm] → D-Galactose [cytosol] + H+ [cytosol]
   Genes: k141_22_292

150. D-Glucosamine 6-phosphate transport via phosphate antiport (periplasm)
   D-Glucosamine 6-phosphate [periplasm] + 2 Phosphate [cytosol] → D-Glucosamine 6-phosphate [cytosol] + 2 Phosphate [periplasm]
   Genes: k141_36_382

151. D-gluconate transport via proton symport, reversible (periplasm)
   D-Gluconate [periplasm] + H+ [periplasm] → D-Gluconate [cytosol] + H+ [cytosol]
   Genes: k141_30_317 or k141_36_61 or k141_36_91

152. D-glucarate transport via proton symport, reversible (periplasm)
   D-Glucarate [periplasm] + H+ [periplasm] → D-Glucarate [cytosol] + H+ [cytosol]
   Genes: k141_21_328 or k141_22_142 or k141_30_611 or k141_36_408

153. D-glucuronate transport via proton symport, reversible (periplasm)
   D-Glucuronate [periplasm] + H+ [periplasm] → D-Glucuronate [cytosol] + H+ [cytosol]
   Genes: k141_22_168 or k141_22_449 or k141_23_73 or (k141_30_289 and k141_30_290 and k141_30_291)

154. D-glucose transport via ABC system (periplasm), EC 3.6.3.17
   ATP [cytosol] + D-Glucose [periplasm] + H2O [cytosol] → ADP [cytosol] + D-Glucose [cytosol] + H+ [cytosol] + Phosphate [cytosol]
   Genes: (k141_36_100 and k141_36_101) or (k141_21_420 and k141_21_421 and k141_21_422)

155. D-glucose transport in via proton symport (periplasm)
   D-Glucose [periplasm] + H+ [periplasm] → D-Glucose [cytosol] + H+ [cytosol]
   Genes: k141_21_37 or k141_22_292

156. L-glutamine transport via ABC system (periplasm), EC 3.6.3.21
   ATP [cytosol] + L-Glutamine [periplasm] + H2O [cytosol] → ADP [cytosol] + L-Glutamine [cytosol] + H+ [cytosol] + Phosphate [cytosol]
   Genes: (k141_18_487 and k141_21_208) or (k141_16_87 and k141_16_88 and k141_16_89)

157. L-glutamate transport via ABC system (periplasm), EC 3.6.3.21
   ATP [cytosol] + L-Glutamate [periplasm] + H2O [cytosol] → ADP [cytosol] + L-Glutamate [cytosol] + H+ [cytosol] + Phosphate [cytosol]
   Genes: (k141_16_389 and k141_16_390 and k141_16_391 and k141_16_392) or (k141_22_1 and k141_22_2 and k141_22_3 and k141_22_4)

158. L-glutamate transport via proton symport, reversible (periplasm)
   L-Glutamate [periplasm] + H+ [periplasm] → L-Glutamate [cytosol] + H+ [cytosol]
   Genes: k141_30_392 or k141_30_94

159. Na+/glutamate symport (periplasm)
   L-Glutamate [periplasm] + Sodium [periplasm] → L-Glutamate [cytosol] + Sodium [cytosol]
   Genes: k141_30_392 or k141_36_291

160. Glyceraldehyde facilitated diffusion (periplasm)
   D-Glyceraldehyde [periplasm] ⇌ D-Glyceraldehyde [cytosol]
   Genes: k141_23_50

161. Glycine betaine transport via ABC system (periplasm)
   ATP [cytosol] + Glycine betaine [periplasm] + H2O [cytosol] → ADP [cytosol] + Glycine betaine [cytosol] + H+ [cytosol] + Phosphate [cytosol]
   Genes: (k141_21_445 and k141_21_446) or (k141_31_76 and k141_31_77) or (k141_21_444 and k141_21_445 and k141_21_446) or (k141_31_76 and k141_31_77 and k141_31_78) or (k141_39_4 and k141_39_5 and k141_39_7) or (k141_39_5 and k141_39_6 and k141_39_7) or (k141_21_443 and k141_21_444 and k141_21_445 and k141_21_446)

162. Glycine betaine transport via proton symport (periplasm)
   Glycine betaine [periplasm] + H+ [periplasm] → Glycine betaine [cytosol] + H+ [cytosol]
   Genes: k141_16_315 or k141_22_369 or k141_30_118

163. Betaine transport  sodium symport
   Glycine betaine [periplasm] + Sodium [periplasm] → Glycine betaine [cytosol] + Sodium [cytosol]
   Genes: k141_16_315

164. Sn-Glycerol 2-phosphate transport via ABC system (periplasm)
   ATP [cytosol] + Glycerol 2-phosphate [periplasm] + H2O [cytosol] → ADP [cytosol] + Glycerol 2-phosphate [cytosol] + H+ [cytosol] + Phosphate [cytosol]
   Genes: k141_36_100 and k141_36_101 and k141_36_102 and k141_36_103

165. Sn-Glycerol 3-phosphate transport via ABC system (periplasm), EC 3.6.3.20
   ATP [cytosol] + Glycerol 3-phosphate [periplasm] + H2O [cytosol] → ADP [cytosol] + Glycerol 3-phosphate [cytosol] + H+ [cytosol] + Phosphate [cytosol]
   Genes: k141_36_100 and k141_36_101 and k141_36_102 and k141_36_103

166. Glycerol-3-phosphate : phosphate antiporter (periplasm)
   Glycerol 3-phosphate [periplasm] + Phosphate [cytosol] → Glycerol 3-phosphate [cytosol] + Phosphate [periplasm]
   Genes: k141_21_334

167. D-glycerate transport via proton symport, reversible (periplasm)
   (R)-Glycerate [periplasm] + H+ [periplasm] → (R)-Glycerate [cytosol] + H+ [cytosol]
   Genes: k141_22_142 or k141_30_611

168. Glycolate transport via proton symport, reversible (periplasm)
   Glycolate [periplasm] + H+ [periplasm] → Glycolate [cytosol] + H+ [cytosol]
   Genes: k141_36_243

169. Glycolate transport via sodium symport (periplasm)
   Glycolate [periplasm] + Sodium [periplasm] → Glycolate [cytosol] + Sodium [cytosol]
   Genes: k141_30_84

170. Glycerol transport via channel (periplasm)
   Glycerol [cytosol] ⇌ Glycerol [periplasm]
   Genes: k141_23_50 (can also be spontaneous)

171. Guanine transport in via proton symport (periplasm)
   Guanine [periplasm] + H+ [periplasm] → Guanine [cytosol] + H+ [cytosol]
   Genes: k141_30_461 or k141_36_292 or k141_36_426

172. Guanine transport via diffusion (periplasm)
   Guanine [periplasm] ⇌ Guanine [cytosol]
   Genes: k141_30_462 or k141_30_76 or k141_36_292

173. H2O transport via diffusion (periplasm)
   H2O [periplasm] ⇌ H2O [cytosol]
   Genes: k141_16_22 (can also be spontaneous)

174. Hydrogen transport diffusion (periplasm)
   Hydrogen [periplasm] ⇌ Hydrogen [cytosol]
   Genes: k141_21_294 (can also be spontaneous)

175. S 3 Hydroxyacetylthio acid transport diffusion C40   periplasm
   3 Hydroxy 4 acetylthiobutanoic acid [periplasm] ⇌ 3 Hydroxy 4 acetylthiobutanoic acid [cytosol]

176. 3-hydroxycinnamic acid transport via proton symport, reversible (periplasm)
   3-hydroxycinnamic acid [periplasm] + H+ [periplasm] → 3-hydroxycinnamic acid [cytosol] + H+ [cytosol]
   Genes: k141_21_429 or k141_36_206

177. Hexanoate transport via proton symport, reversible (periplasm)
   H+ [periplasm] + Hexanoate (n-C6:0) [periplasm] → H+ [cytosol] + Hexanoate (n-C6:0) [cytosol]
   Genes: k141_21_348

178. L-histidine transport via ABC system (periplasm), EC 3.6.3.21
   ATP [cytosol] + H2O [cytosol] + L-Histidine [periplasm] → ADP [cytosol] + H+ [cytosol] + L-Histidine [cytosol] + Phosphate [cytosol]
   Genes: (k141_14_22 and k141_36_104 and k141_36_105 and k141_36_106) or (k141_21_268 and k141_21_269 and k141_21_270 and k141_21_271) or (k141_22_1 and k141_22_2 and k141_22_3 and k141_22_4)

179. L-histidine reversible transport via proton symport (periplasm)
   H+ [periplasm] + L-Histidine [periplasm] → H+ [cytosol] + L-Histidine [cytosol]
   Genes: k141_22_440 or k141_36_124

180. L-homoserineserine efflux via proton symport
   H+ [periplasm] + L-Homoserine [cytosol] → H+ [cytosol] + L-Homoserine [periplasm]
   Genes: k141_16_85 or k141_27_59

181. 3-(3-hydroxyphenyl)propionate transport via proton symport, reversible (periplasm)
   3-(3-hydroxy-phenyl)propionate [periplasm] + H+ [periplasm] → 3-(3-hydroxy-phenyl)propionate [cytosol] + H+ [cytosol]
   Genes: k141_21_429 or k141_36_206

182. Hypoxanthine transport in via proton symport (periplasm)
   H+ [periplasm] + Hypoxanthine [periplasm] → H+ [cytosol] + Hypoxanthine [cytosol]
   Genes: k141_36_426

183. Hypoxanthine transport (periplasm)
   Hypoxanthine [periplasm] ⇌ Hypoxanthine [cytosol]
   Genes: k141_30_462 or k141_30_76

184. Citrate transport via sodium symport  periplasm
   Isocitrate [periplasm] + Sodium [periplasm] → Isocitrate [cytosol] + Sodium [cytosol]
   Genes: k141_31_52 and k141_31_53 and k141_31_54

185. Isocitrate transport in via proton symport
   H+ [periplasm] + Isocitrate [periplasm] → H+ [cytosol] + Isocitrate [cytosol]
   Genes: k141_16_408 or k141_36_70

186. Isocitrate transport periplasm
   Isocitrate [periplasm] → Isocitrate [cytosol]
   Genes: k141_31_52 and k141_31_53 and k141_31_54

187. L-idonate transport via proton symport, reversible (periplasm), EC 3.6.3
   H+ [periplasm] + L-Idonate [periplasm] → H+ [cytosol] + L-Idonate [cytosol]
   Genes: k141_30_317

188. Indole transport via proton symport, irreversible (periplasm)
   H+ [periplasm] + Indole [periplasm] → H+ [cytosol] + Indole [cytosol]
   Genes: k141_16_229 or (k141_16_229 and k141_22_6) or (k141_22_221 and k141_22_7) or (k141_22_6 and k141_22_7) or (k141_22_221 and k141_22_6 and k141_22_7)

189. Indole transport via proton symport, reversible (periplasm)
   H+ [periplasm] + Indole [periplasm] → H+ [cytosol] + Indole [cytosol]
   Genes: k141_22_105

190. Na+/myo-inositol symporter (periplasm)
   Myo-Inositol [periplasm] + Sodium [periplasm] → Myo-Inositol [cytosol] + Sodium [cytosol]
   Genes: k141_22_15

191. Isethionate transport via ABC system (periplasm)
   ATP [cytosol] + H2O [cytosol] + Isethionic acid [periplasm] → ADP [cytosol] + H+ [cytosol] + Isethionic acid [cytosol] + Phosphate [cytosol]
   Genes: k141_16_113 or k141_39_480 or (k141_16_113 and k141_16_114) or (k141_39_480 and k141_39_483) or (k141_16_112 and k141_16_113 and k141_16_114) or (k141_39_480 and k141_39_482 and k141_39_483)

192. L-alanyl-D-glutamate transport in via proton symport (periplasm)
   L-alanine-D-glutamate [periplasm] + H+ [periplasm] → L-alanine-D-glutamate [cytosol] + H+ [cytosol]
   Genes: k141_12_94 or k141_36_158 or k141_39_47

193. L-alanyl-L-glutamate transport in via proton symport (periplasm)
   L-alanine-L-glutamate [periplasm] + H+ [periplasm] → L-alanine-L-glutamate [cytosol] + H+ [cytosol]
   Genes: k141_12_94 or k141_36_158 or k141_39_47

194. Lactose transport via proton aniport (periplasm)
   H+ [periplasm] + Lactose [cytosol] → H+ [cytosol] + Lactose [periplasm]
   Genes: k141_14_33 or k141_21_401 or k141_22_399

195. Lipoate transport via proton symport (periplasm)
   H+ [periplasm] + Lipoate [periplasm] → H+ [cytosol] + Lipoate [cytosol]

196. L-Lyxose transport via proton symport (periplasm)
   H+ [periplasm] + L-Lyxose [periplasm] → H+ [cytosol] + L-Lyxose [cytosol]
   Genes: k141_23_75

197. L-lactate reversible transport via proton symport (periplasm)
   H+ [periplasm] + L-Lactate [periplasm] → H+ [cytosol] + L-Lactate [cytosol]
   Genes: k141_36_243

198. D-Malate transport via proton symport (2 H) (periplasm)
   2 H+ [periplasm] + D-Malate [periplasm] → 2 H+ [cytosol] + D-Malate [cytosol]
   Genes: k141_36_176

199. Maltohexaose transport via ABC system (periplasm)
   ATP [cytosol] + H2O [cytosol] + Maltohexaose [periplasm] → ADP [cytosol] + H+ [cytosol] + Maltohexaose [cytosol] + Phosphate [cytosol]
   Genes: k141_30_41 and k141_30_42 and k141_30_43 and k141_30_44

200. Maltopentaose transport via ABC system (periplasm)
   ATP [cytosol] + H2O [cytosol] + Maltopentaose [periplasm] → ADP [cytosol] + H+ [cytosol] + Maltopentaose [cytosol] + Phosphate [cytosol]
   Genes: k141_30_41 and k141_30_42 and k141_30_43 and k141_30_44

201. Maltotriose transport via ABC system (periplasm), EC 3.6.3
   ATP [cytosol] + H2O [cytosol] + Maltotriose [periplasm] → ADP [cytosol] + H+ [cytosol] + Maltotriose [cytosol] + Phosphate [cytosol]
   Genes: k141_30_41 and k141_30_42 and k141_30_43 and k141_30_44

202. Maltotetraose transport via ABC system (periplasm), EC 3.6.3
   ATP [cytosol] + H2O [cytosol] + Maltotetraose [periplasm] → ADP [cytosol] + H+ [cytosol] + Maltotetraose [cytosol] + Phosphate [cytosol]
   Genes: k141_30_41 and k141_30_42 and k141_30_43 and k141_30_44

203. Maltose transport via ABC system (periplasm), EC 3.6.3.19
   ATP [cytosol] + H2O [cytosol] + Maltose [periplasm] → ADP [cytosol] + H+ [cytosol] + Maltose [cytosol] + Phosphate [cytosol]
   Genes: k141_30_41 and k141_30_42 and k141_30_43 and k141_30_44

204. Malate transport via proton symport (2 H) (periplasm)
   2 H+ [periplasm] + L-Malate [periplasm] → 2 H+ [cytosol] + L-Malate [cytosol]
   Genes: k141_36_176

205. Malate transport via proton symport (3 H) (periplasm)
   3 H+ [periplasm] + L-Malate [periplasm] → 3 H+ [cytosol] + L-Malate [cytosol]
   Genes: k141_30_129 or k141_30_188

206. Mannose-6-phosphate transport via phosphate antiport (periplasm)
   D-Mannose 6-phosphate [periplasm] + 2 Phosphate [cytosol] → D-Mannose 6-phosphate [cytosol] + 2 Phosphate [periplasm]
   Genes: k141_36_382

207. Methanol reversible transport via diffusion (periplasm)
   Methanol [periplasm] ⇌ Methanol [cytosol]
   Genes: none (spontaneous)

208. D-methionine transport via ABC system (periplasm)
   ATP [cytosol] + H2O [cytosol] + D-Methionine [periplasm] → ADP [cytosol] + H+ [cytosol] + D-Methionine [cytosol] + Phosphate [cytosol]
   Genes: (k141_22_524 and k141_22_525) or (k141_22_523 and k141_22_524 and k141_22_525) or (k141_22_523 and k141_39_101 and k141_39_102) or (k141_39_100 and k141_39_101 and k141_39_102)

209. 1-O-methyl-Beta-D-glucuronate transport via proton symport (periplasm)
   H+ [periplasm] + 1-O-methyl-Beta-D-glucuronate [periplasm] → H+ [cytosol] + 1-O-methyl-Beta-D-glucuronate [cytosol]
   Genes: k141_23_128

210. L-methionine S-oxide transport via ABC system (periplasm)
   ATP [cytosol] + H2O [cytosol] + L-Methionine Sulfoxide [periplasm] → ADP [cytosol] + H+ [cytosol] + L-Methionine Sulfoxide [cytosol] + Phosphate [cytosol]

211. L-methionine R-oxide transport via ABC system (periplasm)
   ATP [cytosol] + H2O [cytosol] + L-methionine-R-sulfoxide [periplasm] → ADP [cytosol] + H+ [cytosol] + L-methionine-R-sulfoxide [cytosol] + Phosphate [cytosol]

212. Magnesium transport in via proton symport (periplasm)
   H+ [periplasm] + Magnesium [periplasm] → H+ [cytosol] + Magnesium [cytosol]
   Genes: k141_18_97 or k141_27_53

213. S-methylmethionine permease (periplasm)
   H+ [periplasm] + S-Methyl-L-methionine [periplasm] → H+ [cytosol] + S-Methyl-L-methionine [cytosol]
   Genes: k141_21_413

214. Methanesulfonate transport via ABC system (periplasm)
   ATP [cytosol] + H2O [cytosol] + Methanesulfonate [periplasm] → ADP [cytosol] + H+ [cytosol] + Methanesulfonate [cytosol] + Phosphate [cytosol]
   Genes: k141_16_113 or k141_39_480 or (k141_16_113 and k141_16_114) or (k141_39_480 and k141_39_483) or (k141_16_112 and k141_16_113 and k141_16_114) or (k141_39_480 and k141_39_482 and k141_39_483)

215. Passive diffusion
   M-Xylene [periplasm] ⇌ M-Xylene [cytosol]

216. Nicotinic acid transport via proton symport  periplasm
   H+ [periplasm] + Nicotinate [periplasm] → H+ [cytosol] + Nicotinate [cytosol]
   Genes: k141_21_328

217. Ammonia transport out via proton antiport
   H+ [periplasm] + Ammonium [cytosol] → H+ [cytosol] + Ammonium [periplasm]
   Genes: k141_18_262

218. NMN permease (periplasm)
   NMN [periplasm] → NMN [cytosol]
   Genes: k141_9_67

219. Nitrate transport via ABC system (periplasm), EC 3.6.3.26
   ATP [cytosol] + H2O [cytosol] + Nitrate [periplasm] → ADP [cytosol] + H+ [cytosol] + Nitrate [cytosol] + Phosphate [cytosol]
   Genes: k141_39_483 or (k141_16_113 and k141_16_114) or (k141_16_113 and k141_39_482)

220. Oxaloacetate transport via proton symport 2 H  periplasm
   2 H+ [periplasm] + Oxaloacetate [periplasm] → 2 H+ [cytosol] + Oxaloacetate [cytosol]
   Genes: k141_36_176

221. Orotate transport via proton symport (2 H) (periplasm)
   2 H+ [periplasm] + Orotate [periplasm] → 2 H+ [cytosol] + Orotate [cytosol]
   Genes: k141_36_176

222. Phosphatidate transport via ABC system (n-C12:0, periplasm)
   ATP [cytosol] + H2O [cytosol] + 1,2-didodecanoyl-sn-glycerol 3-phosphate [cytosol] → ADP [cytosol] + H+ [cytosol] + 1,2-didodecanoyl-sn-glycerol 3-phosphate [periplasm] + Phosphate [cytosol]
   Genes: k141_39_502

223. Phosphatidate transport via ABC system (n-C14:0, periplasm)
   ATP [cytosol] + H2O [cytosol] + 1,2-ditetradecanoyl-sn-glycerol 3-phosphate [cytosol] → ADP [cytosol] + H+ [cytosol] + 1,2-ditetradecanoyl-sn-glycerol 3-phosphate [periplasm] + Phosphate [cytosol]
   Genes: k141_39_502

224. Phosphatidate transport via ABC system (n-C14:1, periplasm)
   ATP [cytosol] + H2O [cytosol] + 1,2-ditetradec-7-enoyl-sn-glycerol 3-phosphate [cytosol] → ADP [cytosol] + H+ [cytosol] + 1,2-ditetradec-7-enoyl-sn-glycerol 3-phosphate [periplasm] + Phosphate [cytosol]
   Genes: k141_39_502

225. Phosphatidate transport via ABC system (n-C16:0, periplasm)
   ATP [cytosol] + H2O [cytosol] + 1,2-dihexadecanoyl-sn-glycerol 3-phosphate [cytosol] → ADP [cytosol] + H+ [cytosol] + 1,2-dihexadecanoyl-sn-glycerol 3-phosphate [periplasm] + Phosphate [cytosol]
   Genes: k141_39_502

226. Phosphatidate transport via ABC system (n-C16:1, periplasm)
   ATP [cytosol] + H2O [cytosol] + 1,2-dihexadec-9-enoyl-sn-glycerol 3-phosphate [cytosol] → ADP [cytosol] + H+ [cytosol] + 1,2-dihexadec-9-enoyl-sn-glycerol 3-phosphate [periplasm] + Phosphate [cytosol]
   Genes: k141_39_502

227. Phosphatidate transport via ABC system (n-C18:0, periplasm)
   ATP [cytosol] + H2O [cytosol] + 1,2-dioctadecanoyl-sn-glycerol 3-phosphate [cytosol] → ADP [cytosol] + H+ [cytosol] + 1,2-dioctadecanoyl-sn-glycerol 3-phosphate [periplasm] + Phosphate [cytosol]
   Genes: k141_39_502

228. Phosphatidate transport via ABC system (n-C18:1, periplasm)
   ATP [cytosol] + H2O [cytosol] + 1,2-dioctadec-11-enoyl-sn-glycerol 3-phosphate [cytosol] → ADP [cytosol] + H+ [cytosol] + 1,2-dioctadec-11-enoyl-sn-glycerol 3-phosphate [periplasm] + Phosphate [cytosol]
   Genes: k141_39_502

229. Phenylacetic acid transport via sodium symport MSF
   Sodium [periplasm] + Phenylacetic acid [periplasm] ⇌ Sodium [cytosol] + Phenylacetic acid [cytosol]
   Genes: k141_30_84

230. Phosphatidylethanolamine transport via ABC system (n-C12:0, periplasm)
   ATP [cytosol] + H2O [cytosol] + Phosphatidylethanolamine (didodecanoyl, n-C12:0) [cytosol] → ADP [cytosol] + H+ [cytosol] + Phosphatidylethanolamine (didodecanoyl, n-C12:0) [periplasm] + Phosphate [cytosol]
   Genes: k141_39_502

231. Phosphatidylethanolamine transport via ABC system (n-C14:0, periplasm)
   ATP [cytosol] + H2O [cytosol] + Phosphatidylethanolamine (ditetradecanoyl, n-C14:0) [cytosol] → ADP [cytosol] + H+ [cytosol] + Phosphatidylethanolamine (ditetradecanoyl, n-C14:0) [periplasm] + Phosphate [cytosol]
   Genes: k141_39_502

232. Phosphatidylethanolamine transport via ABC system (n-C14:1, periplasm)
   ATP [cytosol] + H2O [cytosol] + Phosphatidylethanolamine (ditetradec-7-enoyl, n-C14:1) [cytosol] → ADP [cytosol] + H+ [cytosol] + Phosphatidylethanolamine (ditetradec-7-enoyl, n-C14:1) [periplasm] + Phosphate [cytosol]
   Genes: k141_39_502

233. Phosphatidylethanolamine transport via ABC system (n-C16:0, periplasm)
   ATP [cytosol] + H2O [cytosol] + Phosphatidylethanolamine (dihexadecanoyl, n-C16:0) [cytosol] → ADP [cytosol] + H+ [cytosol] + Phosphatidylethanolamine (dihexadecanoyl, n-C16:0) [periplasm] + Phosphate [cytosol]
   Genes: k141_39_502

234. Phosphatidylethanolamine transport via ABC system (n-C16:1, periplasm)
   ATP [cytosol] + H2O [cytosol] + Phosphatidylethanolamine (dihexadec-9enoyl, n-C16:1) [cytosol] → ADP [cytosol] + H+ [cytosol] + Phosphatidylethanolamine (dihexadec-9enoyl, n-C16:1) [periplasm] + Phosphate [cytosol]
   Genes: k141_39_502

235. Phosphatidylethanolamine transport via ABC system (n-C18:0, periplasm)
   ATP [cytosol] + H2O [cytosol] + Phosphatidylethanolamine (dioctadecanoyl, n-C18:0) [cytosol] → ADP [cytosol] + H+ [cytosol] + Phosphatidylethanolamine (dioctadecanoyl, n-C18:0) [periplasm] + Phosphate [cytosol]
   Genes: k141_39_502

236. Phosphatidylethanolamine transport via ABC system (n-C18:1, periplasm)
   ATP [cytosol] + H2O [cytosol] + Phosphatidylethanolamine (dioctadec-11-enoyl, n-C18:1) [cytosol] → ADP [cytosol] + H+ [cytosol] + Phosphatidylethanolamine (dioctadec-11-enoyl, n-C18:1) [periplasm] + Phosphate [cytosol]
   Genes: k141_39_502

237. Phosphoenolpyruvate phosphate antiporter periplasm
   Phosphoenolpyruvate [periplasm] + Phosphate [cytosol] → Phosphoenolpyruvate [cytosol] + Phosphate [periplasm]
   Genes: k141_21_334

238. N-Acetyl-D-glucosamine transport via PEP:Pyr PTS  (periplasm)
   N-Acetyl-D-glucosamine [periplasm] + Phosphoenolpyruvate [cytosol] → N-Acetyl-D-glucosamine 6-phosphate [cytosol] + Pyruvate [cytosol]
   Genes: (k141_16_404 and k141_21_157) or (k141_16_404 and k141_21_156 and k141_21_157) or (k141_21_155 and k141_21_157 and k141_39_314) or (k141_21_155 and k141_21_156 and k141_21_157 and k141_39_314)

239. N-acetyl-D-mannosamine transport via PTS  (periplasm)
   N-Acetyl-D-mannosamine [periplasm] + Phosphoenolpyruvate [cytosol] → N-Acetyl-D-mannosamine 6-phosphate [cytosol] + Pyruvate [cytosol]
   Genes: (k141_18_304 and k141_18_305 and k141_18_306 and k141_21_157) or (k141_18_304 and k141_18_305 and k141_18_306 and k141_21_156 and k141_21_157)

240. N-acetylmuramate transport via PEP:Pyr PTS (periplasm)
   N-Acetylmuramate [periplasm] + Phosphoenolpyruvate [cytosol] → N-acetylmuramate 6-phosphate [cytosol] + Pyruvate [cytosol]
   Genes: (k141_21_155 and k141_21_156 and k141_21_157) or (k141_21_155 and k141_21_156 and k141_21_157 and k141_21_20)

241. Arbutin transport via PEP:Pyr PTS (periplasm)
   Arbutin [periplasm] + Phosphoenolpyruvate [cytosol] → Arbutin 6-phosphate [cytosol] + Pyruvate [cytosol]
   Genes: (k141_21_156 and k141_21_157 and k141_30_681) or (k141_21_156 and k141_21_157 and k141_30_682)

242. L-ascorbate transport via PEP:Pyr PTS (periplasm)
   L-Ascorbate [periplasm] + Phosphoenolpyruvate [cytosol] → L-ascorbate-6-phosphate [cytosol] + Pyruvate [cytosol]
   Genes: (k141_21_156 and k141_21_157 and k141_23_92) or (k141_16_156 and k141_21_156 and k141_21_157 and k141_22_298) or (k141_16_156 and k141_21_156 and k141_21_157 and k141_23_92)

243. Cellobiose transport via PEPPyr PTS
   Cellobiose [extracellular space] + Phosphoenolpyruvate [cytosol] → 6-Phospho-beta-D-glucosyl-(1,4)-D-glucose [cytosol] + Pyruvate [cytosol]
   Genes: k141_21_156 or (k141_21_156 and k141_21_92) or (k141_21_156 and k141_21_157 and k141_30_682) or (k141_21_156 and k141_21_92 and k141_39_165) or (k141_21_156 and k141_35_20 and k141_39_163) or (k141_21_156 and k141_21_92 and k141_35_20 and k141_36_376) or (k141_21_156 and k141_21_92 and k141_35_20 and k141_39_163) or (k141_21_156 and k141_21_157 and k141_39_163 and k141_39_164 and k141_39_165)

244. Chitobiose transport via PEP:Pyr PTS (periplasm)
   N,N'-diacetylchitobiose [periplasm] + Phosphoenolpyruvate [cytosol] → Diacetylchitobiose-6-phosphate [cytosol] + Pyruvate [cytosol]
   Genes: k141_21_156 or (k141_21_156 and k141_21_157 and k141_39_163 and k141_39_164 and k141_39_165)

245. Fructose transport via PEP:Pyr PTS (f6p generating) (periplasm)
   D-Fructose [periplasm] + Phosphoenolpyruvate [cytosol] → D-Fructose 6-phosphate [cytosol] + Pyruvate [cytosol]
   Genes: (k141_18_304 and k141_18_305 and k141_18_306 and k141_21_157) or (k141_18_304 and k141_18_305 and k141_18_306 and k141_21_156 and k141_21_157)

246. D-fructose transport via PEP:Pyr PTS (periplasm)
   D-Fructose [periplasm] + Phosphoenolpyruvate [cytosol] → D-Fructose 1-phosphate [cytosol] + Pyruvate [cytosol]
   Genes: (k141_21_156 and k141_21_405) or (k141_21_157 and k141_21_403 and k141_21_405) or (k141_21_156 and k141_21_157 and k141_21_403 and k141_21_405)

247. Galactitol transport via PEP:Pyr PTS (periplasm)
   Galactitol [periplasm] + Phosphoenolpyruvate [cytosol] → Galactitol 1-phosphate [cytosol] + Pyruvate [cytosol]
   Genes: (k141_18_47 and k141_21_156 and k141_21_157) or (k141_18_47 and k141_18_48 and k141_21_156 and k141_21_157)

248. D-glucosamine transport via PEP:Pyr PTS (periplasm)
   D-Glucosamine [periplasm] + Phosphoenolpyruvate [cytosol] → D-Glucosamine 6-phosphate [cytosol] + Pyruvate [cytosol]
   Genes: (k141_18_304 and k141_18_305 and k141_18_306 and k141_21_157) or (k141_18_304 and k141_18_305 and k141_18_306 and k141_21_156 and k141_21_157)

249. D-glucose transport via PEP:Pyr PTS (periplasm)
   D-Glucose [periplasm] + Phosphoenolpyruvate [cytosol] → D-Glucose 6-phosphate [cytosol] + Pyruvate [cytosol]
   Genes: (k141_21_155 and k141_21_157) or (k141_21_155 and k141_21_156 and k141_21_157) or (k141_21_155 and k141_21_157 and k141_39_314) or (k141_18_304 and k141_18_305 and k141_18_306 and k141_21_157) or (k141_21_155 and k141_21_156 and k141_21_157 and k141_39_314) or (k141_21_155 and k141_21_156 and k141_21_157 and k141_39_33) or (k141_18_304 and k141_18_305 and k141_18_306 and k141_21_156 and k141_21_157)

250. Maltose transport via PEP:Pyr PTS (periplasm)
   Maltose [periplasm] + Phosphoenolpyruvate [cytosol] → Maltose 6'-phosphate [cytosol] + Pyruvate [cytosol]
   Genes: (k141_21_155 and k141_21_157) or (k141_21_155 and k141_21_156 and k141_21_157) or (k141_21_155 and k141_21_156 and k141_21_157 and k141_39_33)

251. 2-O-alpha-mannosyl-D-glycerate transport via PEP:Pyr PTS (periplasm)
   2(alpha-D-Mannosyl)-D-glycerate [periplasm] + Phosphoenolpyruvate [cytosol] → 2(alpha-D-Mannosyl-6-phosphate)-D-glycerate [cytosol] + Pyruvate [cytosol]
   Genes: k141_21_156 and k141_21_157 and k141_9_53

252. D-mannose transport via PEP:Pyr PTS (periplasm)
   D-Mannose [periplasm] + Phosphoenolpyruvate [cytosol] → D-Mannose 6-phosphate [cytosol] + Pyruvate [cytosol]
   Genes: (k141_18_304 and k141_18_305 and k141_18_306 and k141_21_157) or (k141_18_304 and k141_18_305 and k141_18_306 and k141_21_156 and k141_21_157)

253. Mannitol transport via PEP:Pyr PTS (periplasm)
   D-Mannitol [periplasm] + Phosphoenolpyruvate [cytosol] → D-Mannitol 1-phosphate [cytosol] + Pyruvate [cytosol]
   Genes: (k141_21_157 and k141_36_238) or (k141_21_156 and k141_21_157 and k141_36_238) or (k141_21_156 and k141_21_157 and k141_22_298 and k141_22_299) or (k141_21_156 and k141_21_157 and k141_30_693 and k141_30_694 and k141_30_695)

254. D-sorbitol transport via PEP:Pyr PTS (periplasm)
   Phosphoenolpyruvate [cytosol] + D-Sorbitol [periplasm] → Pyruvate [cytosol] + D-Sorbitol 6-phosphate [cytosol]
   Genes: k141_21_156 and k141_21_157 and k141_30_693 and k141_30_694 and k141_30_695

255. Sucrose transport via PEP:Pyr  (periplasm)
   Phosphoenolpyruvate [cytosol] + Sucrose [periplasm] → Pyruvate [cytosol] + Sucrose 6-phosphate [cytosol]
   Genes: k141_30_286 or (k141_21_155 and k141_21_156 and k141_21_157) or (k141_21_155 and k141_21_156 and k141_21_157 and k141_21_20)

256. D Tagatose transport via PEPPyr PTS periplasm
   Phosphoenolpyruvate [cytosol] + D-Tagatose [periplasm] → Pyruvate [cytosol] + D-Tagatose-1-phosphate [cytosol]
   Genes: k141_21_156 and k141_21_403 and k141_21_405

257. Trehalose transport via PEP:Pyr PTS (periplasm), EC 2.7.1.69
   Phosphoenolpyruvate [cytosol] + Trehalose [periplasm] → Pyruvate [cytosol] + Alpha,alpha'-Trehalose 6-phosphate [cytosol]
   Genes: k141_36_294 or (k141_21_155 and k141_21_156 and k141_21_157) or (k141_21_155 and k141_21_157 and k141_30_286) or (k141_21_155 and k141_21_156 and k141_21_157 and k141_30_286)

258. Phosphatidylglycerol transport via ABC system (n-C12:0, periplasm)
   ATP [cytosol] + H2O [cytosol] + Phosphatidylglycerol (didodecanoyl, n-C12:0) [cytosol] → ADP [cytosol] + H+ [cytosol] + Phosphatidylglycerol (didodecanoyl, n-C12:0) [periplasm] + Phosphate [cytosol]
   Genes: k141_39_502

259. Phosphatidylglycerol transport via ABC system (n-C14:0, periplasm)
   ATP [cytosol] + H2O [cytosol] + Phosphatidylglycerol (ditetradecanoyl, n-C14:0) [cytosol] → ADP [cytosol] + H+ [cytosol] + Phosphatidylglycerol (ditetradecanoyl, n-C14:0) [periplasm] + Phosphate [cytosol]
   Genes: k141_39_502

260. Phosphatidylglycerol transport via ABC system (n-C14:1, periplasm)
   ATP [cytosol] + H2O [cytosol] + Phosphatidylglycerol (ditetradec-7-enoyl, n-C14:1) [cytosol] → ADP [cytosol] + H+ [cytosol] + Phosphatidylglycerol (ditetradec-7-enoyl, n-C14:1) [periplasm] + Phosphate [cytosol]
   Genes: k141_39_502

261. Phosphatidylglycerol transport via ABC system (n-C16:0, periplasm)
   ATP [cytosol] + H2O [cytosol] + Phosphatidylglycerol (dihexadecanoyl, n-C16:0) [cytosol] → ADP [cytosol] + H+ [cytosol] + Phosphatidylglycerol (dihexadecanoyl, n-C16:0) [periplasm] + Phosphate [cytosol]
   Genes: k141_39_502

262. Phosphatidylglycerol transport via ABC system (n-C16:1, periplasm)
   ATP [cytosol] + H2O [cytosol] + Phosphatidylglycerol (dihexadec-9-enoyl, n-C16:1) [cytosol] → ADP [cytosol] + H+ [cytosol] + Phosphatidylglycerol (dihexadec-9-enoyl, n-C16:1) [periplasm] + Phosphate [cytosol]
   Genes: k141_39_502

263. Phosphatidylglycerol transport via ABC system (n-C18:0, periplasm)
   ATP [cytosol] + H2O [cytosol] + Phosphatidylglycerol (dioctadecanoyl, n-C18:0) [cytosol] → ADP [cytosol] + H+ [cytosol] + Phosphatidylglycerol (dioctadecanoyl, n-C18:0) [periplasm] + Phosphate [cytosol]
   Genes: k141_39_502

264. Phosphatidylglycerol transport via ABC system (n-C18:1, periplasm)
   ATP [cytosol] + H2O [cytosol] + Phosphatidylglycerol (dioctadec-11-enoyl, n-C18:1) [cytosol] → ADP [cytosol] + H+ [cytosol] + Phosphatidylglycerol (dioctadec-11-enoyl, n-C18:1) [periplasm] + Phosphate [cytosol]
   Genes: k141_39_502

265. Phosphatidylglycerophosphate transport via ABC system (n-C12:0, periplasm)
   ATP [cytosol] + H2O [cytosol] + Phosphatidylglycerophosphate (didodecanoyl, n-C12:0) [cytosol] → ADP [cytosol] + H+ [cytosol] + Phosphatidylglycerophosphate (didodecanoyl, n-C12:0) [periplasm] + Phosphate [cytosol]
   Genes: k141_39_502

266. Phosphatidylglycerophosphate transport via ABC system (n-C14:0, periplasm)
   ATP [cytosol] + H2O [cytosol] + Phosphatidylglycerophosphate (ditetradecanoyl, n-C14:0) [cytosol] → ADP [cytosol] + H+ [cytosol] + Phosphatidylglycerophosphate (ditetradecanoyl, n-C14:0) [periplasm] + Phosphate [cytosol]
   Genes: k141_39_502

267. Phosphatidylglycerophosphate transport via ABC system (n-C14:1, periplasm)
   ATP [cytosol] + H2O [cytosol] + Phosphatidylglycerophosphate (ditetradec-7-enoyl, n-C14:1) [cytosol] → ADP [cytosol] + H+ [cytosol] + Phosphatidylglycerophosphate (ditetradec-7-enoyl, n-C14:1) [periplasm] + Phosphate [cytosol]
   Genes: k141_39_502

Subsystem: Transport, Inner Membrane